EMBL GEMs Dietzia alimentaria BP 27 1: Citric Acid Cycle
Organism: Dietzia alimentaria BP 27 1
14 reactions and 18 genes.
The model file names no subsystems; reactions are grouped by the subsystem or pathway that their identifiers have in BiGG, VMH, KEGG or MetaCyc, so a group may be only a fragment of its pathway.

reaction | equation | compartment | EC | gene rule | PMID
AKGDb: Oxoglutarate dehydrogenase (dihydrolipoamide S-succinyltransferase) | CoA + S Succinyldihydrolipoamide → Succinyl-CoA + Dihydrolipoamide | cytosol | 2.3.1.61 | WP_069389426.1 | -
SUCOAS: Succinyl-CoA synthetase (ADP-forming) | ATP + CoA + Succinate ⇌ ADP + Phosphate + Succinyl-CoA | cytosol | 6.2.1.5 | WP_067717323.1 and WP_067717326.1 | -
FRD3: Fumarate reductase | 2-Demethylmenaquinol 8 + Fumarate → 2-Demethylmenaquinone 8 + Succinate | cytosol | 1.3.99.1 | WP_067712166.1 and WP_067712170.1 and WP_067712174.1 and WP_083249443.1 | -
FUM: Fumarase | Fumarate + H2O ⇌ L-Malate | cytosol | 4.2.1.2 | WP_067715607.1 or WP_067718491.1 | -
MDH: Malate dehydrogenase | L-Malate + NAD+ ⇌ H+ + NADH + Oxaloacetate | cytosol | 1.1.1.37 | WP_067719743.1 | -
CS: Citrate synthase | Acetyl-CoA + H2O + Oxaloacetate → Citrate + CoA + H+ | cytosol | 2.3.3.3 | WP_069389708.1 | -
ACONT: Aconitase | Citrate ⇌ Isocitrate | cytosol | 4.2.1.3 | WP_069390458.1 | -
ICDHyr: Isocitrate dehydrogenase (NADP) | Isocitrate + NADP+ ⇌ 2-Oxoglutarate + CO2 + NADPH | cytosol | 1.1.1.42 | WP_069389966.1 or WP_069390307.1 | -
OXGDC: 2 oxoglutarate decarboxylase | 2-Oxoglutarate + H+ → CO2 + Succinic semialdehyde | cytosol | 4.1.1.71 | WP_082924031.1 | -
CITL: Citrate lyase | Citrate → Acetate + Oxaloacetate | cytosol | 4.1.3.6 | WP_067713230.1 | -
MDH2: Malate dehydrogenase (ubiquinone 8 as acceptor) | L-Malate + Ubiquinone-8 → Oxaloacetate + Ubiquinol-8 | cytosol | - | WP_082923978.1 | -
MDH3: Malate dehydrogenase (menaquinone 8 as acceptor) | L-Malate + Menaquinone 8 → Menaquinol 8 + Oxaloacetate | cytosol | - | WP_082923978.1 | -
FRD2: Fumarate reductase | Fumarate + Menaquinol 8 → Menaquinone 8 + Succinate | cytosol | - | WP_067712166.1 and WP_067712170.1 and WP_067712174.1 and WP_083249443.1 | -
SUCD1: Succinate dehydrogenase | FADH2 + Fumarate → FAD + Succinate | cytosol | 1.3.5.1 | WP_069390421.1 or (WP_067712166.1 and WP_067712170.1 and WP_067712174.1 and WP_083249443.1) | -